Pathway: Chloroalkane and chloroalkene degradation - Aminobacter sp. Y103A
KEGG pathway amis00625
Organism: Aminobacter sp. Y103A (Prokaryotes > Bacteria > Alphaproteobacteria > Aminobacter)
Genes are placed on KEGG's reference pathway by orthology. The organism may not use every step.
Class: Metabolism > Xenobiotics biodegradation and metabolism

## Reactions
1,2-Dichloroethane => 2-Chloroethanol. 1,2-Dichloroethane + H2O <=> 2-Chloroethanol + Hydrochloric acid (R05284, EC 3.8.1.5). Catalysed by haloalkane dehalogenase: Amn_52310.
Chloroacetaldehyde => Chloroacetic acid. Chloroacetaldehyde + NAD+ + H2O <=> Chloroacetic acid + NADH + H+ (R05286, EC 1.2.1.3). Catalysed by aldehyde dehydrogenase (NAD+): Amn_08120, Amn_03370, Amn_23220, Amn_44640.
Chloroacetic acid => Glycolate. Chloroacetic acid + H2O <=> Glycolate + Hydrochloric acid (R05287, EC 3.8.1.2). Catalysed by 2-haloacid dehalogenase: Amn_16430, Amn_17300.
trans-1,3-Dichloropropene => trans-3-Chloro-2-propene-1-ol. trans-1,3-Dichloropropene + H2O <=> trans-3-Chloro-2-propene-1-ol + Hydrochloric acid (R05367, EC 3.8.1.5). Catalysed by haloalkane dehalogenase: Amn_52310.
trans-3-Chloro-2-propene-1-ol => trans-3-Chloroallyl aldehyde. trans-3-Chloro-2-propene-1-ol + NAD+ <=> trans-3-Chloroallyl aldehyde + NADH + H+ (R05233, EC 1.1.1.1). Catalysed by alcohol dehydrogenase: Amn_07630; S-(hydroxymethyl)glutathione dehydrogenase / alcohol dehydrogenase: Amn_29960, Amn_46790; alcohol dehydrogenase, propanol-preferring: Amn_32110.
trans-3-Chloroallyl aldehyde => trans-3-Chloroacrylic acid. trans-3-Chloroallyl aldehyde + H2O <=> trans-3-Chloroacrylic acid + 2 H+ (R05237, EC 1.2.1.3). Catalysed by aldehyde dehydrogenase (NAD+): Amn_08120, Amn_03370, Amn_23220, Amn_44640.
cis-1,3-Dichloropropene => cis-3-Chloro-2-propene-1-ol. cis-1,3-Dichloropropene + H2O <=> cis-3-Chloro-2-propene-1-ol + Hydrochloric acid (R05368, EC 3.8.1.5). Catalysed by haloalkane dehalogenase: Amn_52310.
cis-3-Chloro-2-propene-1-ol => cis-3-Chloroallyl aldehyde. cis-3-Chloro-2-propene-1-ol + NAD+ <=> cis-3-Chloroallyl aldehyde + NADH + H+ (R05234, EC 1.1.1.1). Catalysed by alcohol dehydrogenase: Amn_07630; S-(hydroxymethyl)glutathione dehydrogenase / alcohol dehydrogenase: Amn_29960, Amn_46790; alcohol dehydrogenase, propanol-preferring: Amn_32110.
cis-3-Chloroallyl aldehyde => cis-3-Chloroacrylic acid. cis-3-Chloroallyl aldehyde + H2O <=> cis-3-Chloroacrylic acid + 2 H+ (R05238, EC 1.2.1.3). Catalysed by aldehyde dehydrogenase (NAD+): Amn_08120, Amn_03370, Amn_23220, Amn_44640.
Acetylene => Ethylene. Acetylene + Reduced ferredoxin + 2 H+ + ATP + H2O <=> Ethylene + Oxidized ferredoxin + ADP + Orthophosphate (R05496, EC 1.18.6.1). Catalysed by nitrogenase molybdenum-iron protein alpha chain: Amn_10890; nitrogenase iron protein NifH: Amn_10880; nitrogenase molybdenum-iron protein beta chain: Amn_10900.
